Ubiquinone and other terpenoid-quinone biosynthesis in Escherichia coli O104 H4 str Ec11 9450
Subsystem of AGORA2 Escherichia coli O104 H4 str Ec11 9450, a genome-scale metabolic model of Escherichia coli O104 H4 str Ec11 9450, version 2.01. It holds 29 reactions and 18 genes.

- 2-Octaprenyl-3-methyl-6-methoxy-1,4-benzoquinone + NADPH + O2 → H2O + NADP+ + 2-Octaprenyl-3-methyl-5-hydroxy-6-methoxy-1,4-benzoquinone in the cytosol. oxidoreductase (EC 1.14.13.-), encoded by 1240758.3.4345_16.peg.
- S-Adenosyl-L-methionine + 2-Octaprenyl-3-methyl-5-hydroxy-6-methoxy-1,4-benzoquinone ⇌ S-Adenosyl-L-homocysteine + Ubiquinone-8 in the cytosol. 3-demethylubiquinone-9 3-o-methyltransferase (EC 2.1.1.64), encoded by 1240758.3.1178_11.peg or 1240758.3.1178_11.peg.
- S-Adenosyl-L-homocysteine + Menaquinol 7 + NADP+ → 2-Demethylmenaquinone 7 + S-Adenosyl-L-methionine + NADPH in the cytosol. S-adenosylmethione,2-demthylmenaquinone methyltransferase (menaquinone 7), no gene assigned.
- 2-Demethylmenaquinone 7 + CO2 + NADH + Diphosphate → 1,4-Dihydroxy-2-naphthoate + all-trans-Heptaprenyl diphosphate + NAD+ in the cytosol. 1,4-dihydroxy-2-naphthoate polyprenyltransferase (EC 2.5.1.74), no gene assigned.
- 1,4-Dihydroxy-2-naphthoate + Phytyl diphosphate ⇌ CO2 + Demethylphylloquinone + H+ + Diphosphate in the cytosol. 1,4-dihydroxy-2-naphthoate octaprenyltransferase (EC 2.5.1.74), encoded by WP_001307494.1.
- 1,4-Dihydroxy-2-naphthoate + all-trans-Octaprenyl diphosphate → 2-Demethylmenaquinone 8 + CO2 + H+ + Diphosphate in the cytosol. 1,4-dihydroxy-2-naphthoate octaprenyltransferase, encoded by 1240758.3.3117.peg.
- 2-Demethylmenaquinone 8 + S-Adenosyl-L-methionine ⇌ S-Adenosyl-L-homocysteine + H+ + Menaquinone 8 in the cytosol. S-adenosylmethione:2-demthylmenaquinone methyltransferase (menaquinone 8), encoded by 1240758.3.3016.peg.
- 1,4-Dihydroxy-2-naphthoate + H+ + all-trans-Octaprenyl diphosphate → 2-Demethylmenaquinol 8 + CO2 + Diphosphate in the cytosol. 1,4-dihydroxy-2-naphthoate octaprenyltransferase (EC 2.5.1.74), encoded by WP_001307494.1.
- 2-Demethylmenaquinol 8 + S-Adenosyl-L-methionine → S-Adenosyl-L-homocysteine + H+ + Menaquinol 8 in the cytosol. S-adenosylmethione:2-demthylmenaquinole methyltransferase (menaquinone 8) (EC 2.1.1.163), no gene assigned.
- 2-Octaprenyl-3-methyl-5-hydroxy-6-methoxy-1,4-benzoquinol + S-Adenosyl-L-methionine → S-Adenosyl-L-homocysteine + H+ + Ubiquinol-8 in the cytosol. 3-Dimethylubiquinonol 3-methyltransferase (EC 2.1.1.64), no gene assigned.
- 2-Octaprenyl-6-hydroxyphenol + S-Adenosyl-L-methionine → 2-Octaprenyl-6-methoxyphenol + S-Adenosyl-L-homocysteine + H+ in the cytosol. 2-octaprenyl-6-hydroxyphenol methylase (EC 2.1.1.222, 2.1.1.64), encoded by 1240758.3.1178_11.peg or 1240758.3.1178_11.peg.
- 2-Octaprenyl-6-methoxyphenol + O2 → 2-Octaprenyl-6-methoxy-1,4-benzoquinone + H2O in the cytosol. 2-octaprenyl-6-methoxyphenol hydroxylase (EC 1.14.13.-), encoded by 1240758.3.1871.peg.
- 2-Octaprenyl-6-methoxyphenol + 2 ATP + 3 H2O + NAD+ → 2-Octaprenyl-6-methoxy-1,4-benzoquinol + 2 ADP + 3 H+ + NADH + 2 phosphate in the cytosol. 2-octaprenyl-6-methoxyphenol hydroxylase (anaerobic) (EC 1.14.13.-), no gene assigned.
- 2-Octaprenyl-6-methoxy-1,4-benzoquinol + S-Adenosyl-L-methionine → 2-Octaprenyl-3-methyl-6-methoxy- 1,4-benzoquinol + S-Adenosyl-L-homocysteine + H+ in the cytosol. 2-Octaprenyl-6-methoxy-benzoquinol methylase (EC 2.1.1.201), no gene assigned.
- 2-Octaprenyl-3-methyl-6-methoxy- 1,4-benzoquinol + 2 ATP + 3 H2O + NAD+ → 2-Octaprenyl-3-methyl-5-hydroxy-6-methoxy-1,4-benzoquinol + 2 ADP + 3 H+ + NADH + 2 phosphate in the cytosol. 2-Octaprenyl-3-methyl-6-methoxy-1,4-benzoquinol hydroxylase (anaerobic) (EC 1.14.13.-), no gene assigned.
- chorismate → 4-hydroxybenzoate + Pyruvate in the cytosol. Chorismate pyruvate lyase (EC 4.1.3.40), encoded by 1240758.3.3233_1.peg.
- 4-hydroxybenzoate + all-trans-Octaprenyl diphosphate → 3-Octaprenyl-4-hydroxybenzoate + Diphosphate in the cytosol. Hydroxybenzoate octaprenyltransferase (EC 2.5.1.39), encoded by 1240758.3.3234_4.peg.
- 3-Octaprenyl-4-hydroxybenzoate + H+ → 2-Octaprenylphenol + CO2 in the cytosol. Octaprenyl-hydroxybenzoate decarboxylase (EC 4.1.1.-), encoded by 1240758.3.3024_6.peg.
- 2-Octaprenylphenol + H+ + NADPH + O2 → 2-Octaprenyl-6-hydroxyphenol + H2O + NADP+ in the cytosol. R04987 (EC 1.14.13.-), encoded by 1240758.3.1870.peg.
- 2-Octaprenylphenol + 2 ATP + 3 H2O + NAD+ → 2-Octaprenyl-6-hydroxyphenol + 2 ADP + 3 H+ + NADH + 2 phosphate in the cytosol. 2-Octaprenylphenol hydroxylase (anaerobic), no gene assigned.
- 2-Oxoglutarate + H+ + Isochorismate ⇌ 2-Succinyl-6-hydroxy-2,4-cyclohexadiene-1-carboxylate + CO2 + Pyruvate in the cytosol. 2 succinyl 6 hydroxy 2 4 cyclohexadiene 1 carboxylate synthase (EC 4.2.99.20, 2.2.1.9), no gene assigned.
- 2-Succinyl-6-hydroxy-2,4-cyclohexadiene-1-carboxylate → H2O + o-Succinylbenzoate in the cytosol. O-succinylbenzoate-CoA synthase (EC 4.2.1.-), encoded by 1240758.3.1207.peg.
- ATP + CoA + o-Succinylbenzoate → AMP + Diphosphate + O-Succinylbenzoyl-CoA in the cytosol. o-succinylbenzoate-CoA ligase (EC 6.2.1.26), encoded by 1240758.3.1206.peg.
- H+ + O-Succinylbenzoyl-CoA → 1,4-Dihydroxy-2-naphthoyl-CoA + H2O in the cytosol. 1,4-dihydroxy-2-naphthoyl-CoA synthase, encoded by MO3_RS18805.
- 1,4-Dihydroxy-2-naphthoyl-CoA + H2O → CoA + 1,4-Dihydroxy-2-naphthoate + H+ in the cytosol. 1,4-dihydroxy-2-naphthoyl-CoA hydrolase, encoded by 1240758.3.472.peg.
- O-Succinylbenzoyl-CoA → CoA + 1,4-Dihydroxy-2-naphthoate in the cytosol. naphthoate synthase (EC 4.1.3.36), encoded by 1240758.3.1208.peg.
- chorismate ⇌ Isochorismate in the cytosol. isochorismate synthase (EC 5.4.99.6), encoded by 1240758.3.1211.peg.
- 2-Oxoglutarate + H+ + Isochorismate → 2-Succinyl-5-enolpyruvyl-6-hydroxy-3-cyclohexene-1-carboxylate + CO2 in the cytosol. 2-succinyl-5-enolpyruvyl-6-hydroxy-3-cyclohexene-1-carboxylic-acid synthase (EC 2.2.1.9), encoded by 1240758.3.1210.peg.
- 2-Succinyl-5-enolpyruvyl-6-hydroxy-3-cyclohexene-1-carboxylate → 2-Succinyl-6-hydroxy-2,4-cyclohexadiene-1-carboxylate + Pyruvate in the cytosol. 2-succinyl-6-hydroxy-2,4-cyclohexadiene-1-carboxylate synthase (EC 4.2.99.20), encoded by 1240758.3.1209.peg.

Genes: 1240758.3.4345_16.peg, 1240758.3.1871.peg, 1240758.3.3016.peg, 1240758.3.3233_1.peg, WP_001307494.1, 1240758.3.3117.peg, MO3_RS18805, 1240758.3.1178_11.peg, 1240758.3.3234_4.peg, 1240758.3.1211.peg, 1240758.3.472.peg, 1240758.3.1870.peg, 1240758.3.1208.peg, 1240758.3.3024_6.peg, 1240758.3.1210.peg, 1240758.3.1209.peg, 1240758.3.1206.peg, 1240758.3.1207.peg